Starch and sucrose metabolism in Bordetella bronchiseptica
Subsystem of 518.0 (lanl/friendlyNets), a genome-scale metabolic model of Bordetella bronchiseptica. It holds 6 reactions and 3 genes.
The model file names no subsystems; reactions are grouped by the subsystem or pathway that their identifiers have in BiGG, VMH, KEGG or MetaCyc, so a group may be only a fragment of its pathway.

reaction | equation | compartment | EC | gene rule | PMID
Maltodextrin glucosidase (maltotriose) | H2O + Amylotriose ⇌ D-Glucose + Maltose | cytosol | 2.4.1.8, 3.2.1.20 | QIY00092.1 | -
Amylomaltase (maltotetraose) | Maltose + Maltotetraose ⇌ D-Glucose + Maltopentaose | cytosol | 2.4.1.25, 2.4.1.8, 3.2.1.20 | QIX98561.1 | -
Amylomaltase (maltopentaose) | Maltose + Maltopentaose ⇌ Maltohexaose + D-Glucose | cytosol | 2.4.1.25, 2.4.1.8, 3.2.1.20 | QIX98561.1 | -
Amylomaltase (maltotriose) | Amylotriose + Maltose ⇌ D-Glucose + Maltotetraose | cytosol | 2.4.1.25, 2.4.1.8, 3.2.1.20 | QIX98561.1 | -
maltose glucohydrolase | Maltose + H2O → 2 D-Glucose | cytosol | 3.2.1.20 | QIY00092.1 | -
Maltose alpha-D-glucosylmutase | Maltose ⇌ TRHL | cytosol | 5.4.99.16 | QIX98565.1 | -